Pseudomonas_mandelii (AuReMe/HoloInteract): cardiolipin biosynthesis I
Organism: Pseudomonas mandelii
3 reactions and 5 genes.

- a CDP-diacylglycerol + sn-glycerol 3-phosphate -> CMP + a phosphatidylglycerophosphate + H+ in the cytosol. CDP-diacylglycerol--glycerol-3-phosphate 3-phosphatidyltransferase, encoded by (K3369_RS16845) or (K3369_RS14715).
- a phosphatidylglycerophosphate + H2O -> a phosphatidylglycerol + phosphate in the cytosol. phosphatidylglycerophosphatase A, encoded by K3369_RS27850.
- 2 a phosphatidylglycerol -> a cardiolipin + glycerol in the cytosol. cardiolipin synthase, encoded by (K3369_RS00705) or (K3369_RS27970).

Genes: K3369_RS00705, K3369_RS27970, K3369_RS27850, K3369_RS16845, K3369_RS14715